One subsystem of AGORA2 Escherichia coli DEC10D, a genome-scale metabolic model of Escherichia coli DEC10D, version 2.01: 1144 reactions (part 2 of 6).

178. L-alanyl-L-glutamine transport via ABC system, periplasmatic
   L-alanyl-L-glutamine [periplasm] + ATP [cytosol] + Water [cytosol] -> ADP [cytosol] + L-alanyl-L-glutamine [cytosol] + proton [cytosol] + hydrogenphosphate [cytosol]

179. L-alanyl-L-glutamate diffusion extracellular to periplasm
   L-alanyl-L-glutamate [extracellular space] <-> L-alanyl-L-glutamate [periplasm]

180. L-alanyl-L-glutamate transport via ABC system, periplasmatic
   L-alanyl-L-glutamate [periplasm] + ATP [cytosol] + Water [cytosol] -> ADP [cytosol] + L-alanyl-L-glutamate [cytosol] + proton [cytosol] + hydrogenphosphate [cytosol]

181. L-alanylglycine diffusion extracellular to periplasm
   L-alanylglycine [extracellular space] <-> L-alanylglycine [periplasm]

182. L-alanylglycine transport via ABC system, periplasmatic
   L-alanylglycine [periplasm] + ATP [cytosol] + Water [cytosol] -> ADP [cytosol] + L-alanylglycine [cytosol] + proton [cytosol] + hydrogenphosphate [cytosol]

183. L-alanyl-L-histidine diffusion extracellular to periplasm
   L-alanyl-L-histidine [extracellular space] <-> L-alanyl-L-histidine [periplasm]

184. L-alanyl-L-histidine transport via ABC system, periplasmatic
   L-alanyl-L-histidine [periplasm] + ATP [cytosol] + Water [cytosol] -> ADP [cytosol] + L-alanyl-L-histidine [cytosol] + proton [cytosol] + hydrogenphosphate [cytosol]

185. L-alanyl-L-leucine diffusion extracellular to periplasm
   L-alanyl-L-leucine [extracellular space] <-> L-alanyl-L-leucine [periplasm]

186. L-alanyl-L-leucine transport via ABC system, periplasmatic
   L-alanyl-L-leucine [periplasm] + ATP [cytosol] + Water [cytosol] -> ADP [cytosol] + L-alanyl-L-leucine [cytosol] + proton [cytosol] + hydrogenphosphate [cytosol]

187. L-alanyl-L-threonine diffusion extracellular to periplasm
   L-alanyl-L-threonine [extracellular space] <-> L-alanyl-L-threonine [periplasm]

188. L-alanyl-L-threonine transport via ABC system, periplasmatic
   L-alanyl-L-threonine [periplasm] + ATP [cytosol] + Water [cytosol] -> ADP [cytosol] + L-alanyl-L-threonine [cytosol] + proton [cytosol] + hydrogenphosphate [cytosol]

189. D-alanine diffusion extracellular to periplasm
   D-alanine [extracellular space] <-> D-alanine [periplasm]

190. D-Alanine Transport via Proton Symport, periplasmatic
   D-alanine [periplasm] + proton [periplasm] <-> D-alanine [cytosol] + proton [cytosol]

191. L-alanine diffusion extracellular to periplasm
   L-alanine [extracellular space] <-> L-alanine [periplasm]

192. Transport of Alanine via Pat4, periplasmatic
   L-alanine [periplasm] <-> L-alanine [cytosol]

193. L-alanine transport in via proton symport, periplasmatic
   L-alanine [periplasm] + proton [periplasm] -> L-alanine [cytosol] + proton [cytosol]

194. Allantoin diffusion extracellular to periplasm
   Allantoin [extracellular space] <-> Allantoin [periplasm]

195. Allatoin transport in via proton symport, periplasmatic
   Allantoin [periplasm] + proton [periplasm] <-> Allantoin [cytosol] + proton [cytosol]

196. 4-Hydroxyalprazolam Glucuronide diffusion extracellular to periplasm
   4-Hydroxyalprazolam Glucuronide [extracellular space] <-> 4-Hydroxyalprazolam Glucuronide [periplasm]

197. Glucuronate transport in via proton symport 4-Hydroxyalprazolam Glucuronide, periplasmatic
   4-Hydroxyalprazolam Glucuronide [periplasm] + proton [periplasm] -> 4-Hydroxyalprazolam Glucuronide [cytosol] + proton [cytosol]

198. beta-glucuronidase reaction product export 4-Hydroxyalprazolam, periplasmatic
   4-Hydroxyalprazolam [cytosol] -> 4-Hydroxyalprazolam [periplasm]

199. 4-Hydroxyalprazolam diffusion extracellular to periplasm
   4-Hydroxyalprazolam [extracellular space] <-> 4-Hydroxyalprazolam [periplasm]

200. Alpha-Hydroxyalprazolam Glucuronide diffusion extracellular to periplasm
   Alpha-Hydroxyalprazolam Glucuronide [extracellular space] <-> Alpha-Hydroxyalprazolam Glucuronide [periplasm]

201. Glucuronate transport in via proton symport Alpha-Hydroxyalprazolam Glucuronide, periplasmatic
   Alpha-Hydroxyalprazolam Glucuronide [periplasm] + proton [periplasm] -> Alpha-Hydroxyalprazolam Glucuronide [cytosol] + proton [cytosol]

202. beta-glucuronidase reaction product export Alpha-Hydroxyalprazolam, periplasmatic
   Alpha-Hydroxyalprazolam [cytosol] -> Alpha-Hydroxyalprazolam [periplasm]

203. Alpha-Hydroxyalprazolam diffusion extracellular to periplasm
   Alpha-Hydroxyalprazolam [extracellular space] <-> Alpha-Hydroxyalprazolam [periplasm]

204. Desmethylalfentanil Glucuronide (AM14 Glucuronide) diffusion extracellular to periplasm
   Desmethylalfentanil Glucuronide (AM14 Glucuronide) [extracellular space] <-> Desmethylalfentanil Glucuronide (AM14 Glucuronide) [periplasm]

205. Glucuronate transport in via proton symport Desmethylalfentanil Glucuronide (AM14 Glucuronide), periplasmatic
   Desmethylalfentanil Glucuronide (AM14 Glucuronide) [periplasm] + proton [periplasm] -> Desmethylalfentanil Glucuronide (AM14 Glucuronide) [cytosol] + proton [cytosol]

206. beta-glucuronidase reaction product export Desmethylalfentanil (AM14), periplasmatic
   Desmethylalfentanil (AM14) [cytosol] -> Desmethylalfentanil (AM14) [periplasm]

207. Desmethylalfentanil (AM14) diffusion extracellular to periplasm
   Desmethylalfentanil (AM14) [extracellular space] <-> Desmethylalfentanil (AM14) [periplasm]

208. beta-glucuronidase reaction product export AM1c (cyclosporine), periplasmatic
   AM1c (cyclosporine) [cytosol] -> AM1c (cyclosporine) [periplasm]

209. AM1c (cyclosporine) diffusion extracellular to periplasm
   AM1c (cyclosporine) [extracellular space] <-> AM1c (cyclosporine) [periplasm]

210. AM1c-glucuronide (cyclosporine) diffusion extracellular to periplasm
   AM1c-glucuronide (cyclosporine) [extracellular space] <-> AM1c-glucuronide (cyclosporine) [periplasm]

211. Glucuronate transport in via proton symport AM1c-glucuronide (cyclosporine), periplasmatic
   AM1c-glucuronide (cyclosporine) [periplasm] + proton [periplasm] -> AM1c-glucuronide (cyclosporine) [cytosol] + proton [cytosol]

212. N-(4-Hydroxyphenyl)Propanamide Glucuronide (AM5 Glucuronide) diffusion extracellular to periplasm
   N-(4-Hydroxyphenyl)Propanamide Glucuronide (AM5 Glucuronide) [extracellular space] <-> N-(4-Hydroxyphenyl)Propanamide Glucuronide (AM5 Glucuronide) [periplasm]

213. Glucuronate transport in via proton symport N-(4-Hydroxyphenyl)Propanamide Glucuronide (AM5 Glucuronide), periplasmatic
   N-(4-Hydroxyphenyl)Propanamide Glucuronide (AM5 Glucuronide) [periplasm] + proton [periplasm] -> N-(4-Hydroxyphenyl)Propanamide Glucuronide (AM5 Glucuronide) [cytosol] + proton [cytosol]

214. beta-glucuronidase reaction product export N-(4-Hydroxyphenyl)Propanamide (AM5), periplasmatic
   N-(4-Hydroxyphenyl)Propanamide (AM5) [cytosol] -> N-(4-Hydroxyphenyl)Propanamide (AM5) [periplasm]

215. N-(4-Hydroxyphenyl)Propanamide (AM5) diffusion extracellular to periplasm
   N-(4-Hydroxyphenyl)Propanamide (AM5) [extracellular space] <-> N-(4-Hydroxyphenyl)Propanamide (AM5) [periplasm]

216. Desmethylnoralfentanil Glucuronide (AM6 Glucuronide) diffusion extracellular to periplasm
   Desmethylnoralfentanil Glucuronide (AM6 Glucuronide) [extracellular space] <-> Desmethylnoralfentanil Glucuronide (AM6 Glucuronide) [periplasm]

217. Glucuronate transport in via proton symport Desmethylnoralfentanil Glucuronide (AM6 Glucuronide), periplasmatic
   Desmethylnoralfentanil Glucuronide (AM6 Glucuronide) [periplasm] + proton [periplasm] -> Desmethylnoralfentanil Glucuronide (AM6 Glucuronide) [cytosol] + proton [cytosol]

218. beta-glucuronidase reaction product export Desmethylnoralfentanil (AM6), periplasmatic
   Desmethylnoralfentanil (AM6) [cytosol] -> Desmethylnoralfentanil (AM6) [periplasm]

219. Desmethylnoralfentanil (AM6) diffusion extracellular to periplasm
   Desmethylnoralfentanil (AM6) [extracellular space] <-> Desmethylnoralfentanil (AM6) [periplasm]

220. Carboxylamiodarone Glucuronide (M19) diffusion extracellular to periplasm
   Carboxylamiodarone Glucuronide (M19) [extracellular space] <-> Carboxylamiodarone Glucuronide (M19) [periplasm]

221. Glucuronate transport in via proton symport Carboxylamiodarone Glucuronide (M19), periplasmatic
   Carboxylamiodarone Glucuronide (M19) [periplasm] + proton [periplasm] -> Carboxylamiodarone Glucuronide (M19) [cytosol] + proton [cytosol]

222. beta-glucuronidase reaction product export Carboxylamiodarone (M12), periplasmatic
   Carboxylamiodarone (M12) [cytosol] -> Carboxylamiodarone (M12) [periplasm]

223. Carboxylamiodarone (M12) diffusion extracellular to periplasm
   Carboxylamiodarone (M12) [extracellular space] <-> Carboxylamiodarone (M12) [periplasm]

224. Amiodarone Glucuronide (M16) diffusion extracellular to periplasm
   Amiodarone Glucuronide (M16) [extracellular space] <-> Amiodarone Glucuronide (M16) [periplasm]

225. Glucuronate transport in via proton symport Amiodarone Glucuronide (M16), periplasmatic
   Amiodarone Glucuronide (M16) [periplasm] + proton [periplasm] -> Amiodarone Glucuronide (M16) [cytosol] + proton [cytosol]

226. beta-glucuronidase reaction product export Amiodarone, periplasmatic
   Amiodarone [cytosol] -> Amiodarone [periplasm]

227. Amiodarone diffusion extracellular to periplasm
   Amiodarone [extracellular space] <-> Amiodarone [periplasm]

228. Amantadine M6 Glucuronide diffusion extracellular to periplasm
   Amantadine M6 Glucuronide [extracellular space] <-> Amantadine M6 Glucuronide [periplasm]

229. Glucuronate transport in via proton symport Amantadine M6 Glucuronide, periplasmatic
   Amantadine M6 Glucuronide [periplasm] + proton [periplasm] -> Amantadine M6 Glucuronide [cytosol] + proton [cytosol]

230. beta-glucuronidase reaction product export Oxidation Product Of M3 M6, periplasmatic
   Oxidation Product Of M3 M6 [cytosol] -> Oxidation Product Of M3 M6 [periplasm]

231. Oxidation Product Of M3 M6 diffusion extracellular to periplasm
   Oxidation Product Of M3 M6 [extracellular space] <-> Oxidation Product Of M3 M6 [periplasm]

232. 4-Aminobenzoylglycine Glucuronide diffusion extracellular to periplasm
   4-Aminobenzoylglycine Glucuronide [extracellular space] <-> 4-Aminobenzoylglycine Glucuronide [periplasm]

233. Glucuronate transport in via proton symport 4-Aminobenzoylglycine Glucuronide, periplasmatic
   4-Aminobenzoylglycine Glucuronide [periplasm] + proton [periplasm] -> 4-Aminobenzoylglycine Glucuronide [cytosol] + proton [cytosol]

234. beta-glucuronidase reaction product export 4-Aminobenzoylglycine, periplasmatic
   4-Aminobenzoylglycine [cytosol] -> 4-Aminobenzoylglycine [periplasm]

235. 4-Aminobenzoylglycine diffusion extracellular to periplasm
   4-Aminobenzoylglycine [extracellular space] <-> 4-Aminobenzoylglycine [periplasm]

236. 7-Amino Nitrozepam diffusion extracellular to periplasm
   7-Amino Nitrozepam [extracellular space] <-> 7-Amino Nitrozepam [periplasm]

237. L-arabinose diffusion extracellular to periplasm
   L-arabinose [extracellular space] <-> L-arabinose [periplasm]

238. L-arabinose transport via ABC system, periplasmatic, EC 3.6.3.17
   L-arabinose [periplasm] + ATP [cytosol] + Water [cytosol] -> ADP [cytosol] + L-arabinose [cytosol] + proton [cytosol] + hydrogenphosphate [cytosol]

239. L-arabinose transport via proton symport, periplasmatic
   L-arabinose [periplasm] + proton [periplasm] <-> L-arabinose [cytosol] + proton [cytosol]

240. Arbutin diffusion extracellular to periplasm
   Arbutin [extracellular space] <-> Arbutin [periplasm]

241. arbutin transport via PEP:Pyr PTS, periplasmatic
   Arbutin [periplasm] + Phosphoenolpyruvate [cytosol] -> Arbutin 6-phosphate [cytosol] + Pyruvate [cytosol]

242. L-arginine diffusion extracellular to periplasm
   L-arginine [extracellular space] <-> L-arginine [periplasm]

243. Y+Lat2 Utilized Transport, periplasmatic
   L-arginine [periplasm] + Ornithine [cytosol] <-> L-arginine [cytosol] + Ornithine [periplasm]

244. ornithine transport via ABC system, periplasmatic, EC 3.6.3.21
   ATP [cytosol] + Water [cytosol] + Ornithine [periplasm] -> ADP [cytosol] + proton [cytosol] + Ornithine [cytosol] + hydrogenphosphate [cytosol]

245. putrescine/ornithine antiporter, periplasmatic
   Ornithine [cytosol] + Putrescine [periplasm] <-> Ornithine [periplasm] + Putrescine [cytosol]

246. Ornithine diffusion extracellular to periplasm
   Ornithine [extracellular space] <-> Ornithine [periplasm]

247. putrescine excretion (cytosol to extracellular), periplasmatic
   Putrescine [cytosol] -> Putrescine [periplasm]

248. Putrescine-ABC transport, periplasmatic, EC 3.6.3.31
   ATP [cytosol] + Water [cytosol] + Putrescine [periplasm] -> ADP [cytosol] + proton [cytosol] + hydrogenphosphate [cytosol] + Putrescine [cytosol]

249. putrescine transport in via proton symport, periplasmatic
   proton [periplasm] + Putrescine [periplasm] -> proton [cytosol] + Putrescine [cytosol]

250. Putrescine diffusion extracellular to periplasm
   Putrescine [extracellular space] <-> Putrescine [periplasm]

251. L-asparagine diffusion extracellular to periplasm
   L-asparagine [extracellular space] <-> L-asparagine [periplasm]

252. L-asparagine reversible transport via proton symport, periplasmatic
   L-asparagine [periplasm] + proton [periplasm] <-> L-asparagine [cytosol] + proton [cytosol]

253. arsenite diffusion extracellular to periplasm
   arsenite [extracellular space] <-> arsenite [periplasm]

254. arsenite transport via diffusion, periplasmatic
   arsenite [periplasm] <-> arsenite [cytosol]

255. arsenate diffusion extracellular to periplasm
   arsenate [extracellular space] <-> arsenate [periplasm]

256. Arsenate transport via permease, periplasmatic
   arsenate [periplasm] <-> arsenate [cytosol]

257. L-aspartate diffusion extracellular to periplasm
   L-aspartate [extracellular space] <-> L-aspartate [periplasm]

258. L-aspartate transport via ABC system, periplasmatic, EC 3.6.3.21
   L-aspartate [periplasm] + ATP [cytosol] + Water [cytosol] -> ADP [cytosol] + L-aspartate [cytosol] + proton [cytosol] + hydrogenphosphate [cytosol]

259. Aspartate transport via proton symport (2 H) irreversible, periplasmatic
   L-aspartate [periplasm] + 2 proton [periplasm] -> L-aspartate [cytosol] + 2 proton [cytosol]

260. L-asparate transport via proton symport (3 H), periplasmatic
   L-aspartate [periplasm] + 3 proton [periplasm] -> L-aspartate [cytosol] + 3 proton [cytosol]

261. beta-glucuronidase reaction product export atorvastatin-acid, periplasmatic
   atorvastatin-acid [cytosol] -> atorvastatin-acid [periplasm]

262. atorvastatin-acid diffusion extracellular to periplasm
   atorvastatin-acid [extracellular space] <-> atorvastatin-acid [periplasm]

263. atorvastatin-acyl-glucuronide / G2 diffusion extracellular to periplasm
   atorvastatin-acyl-glucuronide / G2 [extracellular space] <-> atorvastatin-acyl-glucuronide / G2 [periplasm]

264. Glucuronate transport in via proton symport atorvastatin-acyl-glucuronide / G2, periplasmatic
   atorvastatin-acyl-glucuronide / G2 [periplasm] + proton [periplasm] -> atorvastatin-acyl-glucuronide / G2 [cytosol] + proton [cytosol]

265. atorvastatin-ether-glucuronide -G1 diffusion extracellular to periplasm
   atorvastatin-ether-glucuronide -G1 [extracellular space] <-> atorvastatin-ether-glucuronide -G1 [periplasm]

266. Glucuronate transport in via proton symport atorvastatin-ether-glucuronide -G1, periplasmatic
   atorvastatin-ether-glucuronide -G1 [periplasm] + proton [periplasm] -> atorvastatin-ether-glucuronide -G1 [cytosol] + proton [cytosol]

267. atorvastatin-lactone-ether-glucuronide / G3 diffusion extracellular to periplasm
   atorvastatin-lactone-ether-glucuronide / G3 [extracellular space] <-> atorvastatin-lactone-ether-glucuronide / G3 [periplasm]

268. Glucuronate transport in via proton symport atorvastatin-lactone-ether-glucuronide / G3, periplasmatic
   atorvastatin-lactone-ether-glucuronide / G3 [periplasm] + proton [periplasm] -> atorvastatin-lactone-ether-glucuronide / G3 [cytosol] + proton [cytosol]

269. beta-glucuronidase reaction product export atorvastatin-lactone, periplasmatic
   atorvastatin-lactone [cytosol] -> atorvastatin-lactone [periplasm]

270. atorvastatin-lactone diffusion extracellular to periplasm
   atorvastatin-lactone [extracellular space] <-> atorvastatin-lactone [periplasm]

271. Bis-(P-Hydroxy-Phenyl)-Pyridyl-2-Methane Glucuronide diffusion extracellular to periplasm
   Bis-(P-Hydroxy-Phenyl)-Pyridyl-2-Methane Glucuronide [extracellular space] <-> Bis-(P-Hydroxy-Phenyl)-Pyridyl-2-Methane Glucuronide [periplasm]

272. Glucuronate transport in via proton symport Bis-(P-Hydroxy-Phenyl)-Pyridyl-2-Methane Glucuronide, periplasmatic
   Bis-(P-Hydroxy-Phenyl)-Pyridyl-2-Methane Glucuronide [periplasm] + proton [periplasm] -> Bis-(P-Hydroxy-Phenyl)-Pyridyl-2-Methane Glucuronide [cytosol] + proton [cytosol]

273. beta-glucuronidase reaction product export (Bis-(P-Hydroxyphenyl)-Pyridyl-2-Methane, periplasmatic
   (Bis-(P-Hydroxyphenyl)-Pyridyl-2-Methane [cytosol] -> (Bis-(P-Hydroxyphenyl)-Pyridyl-2-Methane [periplasm]

274. (Bis-(P-Hydroxyphenyl)-Pyridyl-2-Methane diffusion extracellular to periplasm
   (Bis-(P-Hydroxyphenyl)-Pyridyl-2-Methane [extracellular space] <-> (Bis-(P-Hydroxyphenyl)-Pyridyl-2-Methane [periplasm]

275. beta-glucuronidase reaction product export BILR 355, periplasmatic
   BILR 355 [cytosol] -> BILR 355 [periplasm]

276. BILR 355 diffusion extracellular to periplasm
   BILR 355 [extracellular space] <-> BILR 355 [periplasm]

277. BILR M10 diffusion extracellular to periplasm
   BILR M10 [extracellular space] <-> BILR M10 [periplasm]

278. Glucuronate transport in via proton symport BILR M10, periplasmatic
   BILR M10 [periplasm] + proton [periplasm] -> BILR M10 [cytosol] + proton [cytosol]

279. BILR M12 diffusion extracellular to periplasm
   BILR M12 [extracellular space] <-> BILR M12 [periplasm]

280. Glucuronate transport in via proton symport BILR M12, periplasmatic
   BILR M12 [periplasm] + proton [periplasm] -> BILR M12 [cytosol] + proton [cytosol]

281. beta-glucuronidase reaction product export BILR M14, periplasmatic
   BILR M14 [cytosol] -> BILR M14 [periplasm]

282. BILR M14 diffusion extracellular to periplasm
   BILR M14 [extracellular space] <-> BILR M14 [periplasm]

283. BILR M15 diffusion extracellular to periplasm
   BILR M15 [extracellular space] <-> BILR M15 [periplasm]

284. Glucuronate transport in via proton symport BILR M15, periplasmatic
   BILR M15 [periplasm] + proton [periplasm] -> BILR M15 [cytosol] + proton [cytosol]

285. BILR M16 diffusion extracellular to periplasm
   BILR M16 [extracellular space] <-> BILR M16 [periplasm]

286. Glucuronate transport in via proton symport BILR M16, periplasmatic
   BILR M16 [periplasm] + proton [periplasm] -> BILR M16 [cytosol] + proton [cytosol]

287. beta-glucuronidase reaction product export BILR M7, periplasmatic
   BILR M7 [cytosol] -> BILR M7 [periplasm]

288. BILR M7 diffusion extracellular to periplasm
   BILR M7 [extracellular space] <-> BILR M7 [periplasm]

289. Bosentan Glucuronide diffusion extracellular to periplasm
   Bosentan Glucuronide [extracellular space] <-> Bosentan Glucuronide [periplasm]

290. Glucuronate transport in via proton symport Bosentan Glucuronide, periplasmatic
   Bosentan Glucuronide [periplasm] + proton [periplasm] -> Bosentan Glucuronide [cytosol] + proton [cytosol]

291. beta-glucuronidase reaction product export Bosentan, periplasmatic
   Bosentan [cytosol] -> Bosentan [periplasm]

292. Bosentan diffusion extracellular to periplasm
   Bosentan [extracellular space] <-> Bosentan [periplasm]

293. Biotin diffusion extracellular to periplasm
   Biotin [extracellular space] <-> Biotin [periplasm]

294. Biotin uptake via permease (reversible), periplasmatic
   Biotin [periplasm] <-> Biotin [cytosol]

295. butanesulfonate diffusion extracellular to periplasm
   butanesulfonate [extracellular space] <-> butanesulfonate [periplasm]

296. butanesulfonate transport via ABC system, periplasmatic
   ATP [cytosol] + butanesulfonate [periplasm] + Water [cytosol] -> ADP [cytosol] + butanesulfonate [cytosol] + proton [cytosol] + hydrogenphosphate [cytosol]

297. Benzamide transport via proton symport, periplasm
   Benzamide [periplasm] + proton [periplasm] <-> Benzamide [cytosol] + proton [cytosol]

298. Benzoic Acid Glucuronide diffusion extracellular to periplasm
   Benzoic Acid Glucuronide [extracellular space] <-> Benzoic Acid Glucuronide [periplasm]

299. Glucuronate transport in via proton symport Benzoic Acid Glucuronide, periplasmatic
   Benzoic Acid Glucuronide [periplasm] + proton [periplasm] -> Benzoic Acid Glucuronide [cytosol] + proton [cytosol]

300. beta-glucuronidase reaction product export Benzoate, periplasmatic
   benzoate [cytosol] -> benzoate [periplasm]

301. benzoate diffusion extracellular to periplasm
   benzoate [extracellular space] <-> benzoate [periplasm]

302. chenodeoxycholate diffusion extracellular to periplasm
   chenodeoxycholate [extracellular space] <-> chenodeoxycholate [periplasm]

303. Bile acid transport, chenodeoxycholate, periplasmatic
   chenodeoxycholate [periplasm] + proton [periplasm] <-> chenodeoxycholate [cytosol] + proton [cytosol]

304. calcium(2+) diffusion extracellular to periplasm, EC 3.6.3.8
   calcium(2+) [extracellular space] <-> calcium(2+) [periplasm]

305. Calcium transport via proton antiport, irreversible, periplasmatic
   calcium(2+) [periplasm] + proton [cytosol] -> calcium(2+) [cytosol] + proton [periplasm]

306. S-carboxy ibuprofen glucuronide diffusion extracellular to periplasm
   S-carboxy ibuprofen glucuronide [extracellular space] <-> S-carboxy ibuprofen glucuronide [periplasm]

307. Glucuronate transport in via proton symport (in),S-carboxy ibuprofen glucuronide, periplasmatic
   S-carboxy ibuprofen glucuronide [periplasm] + proton [periplasm] -> S-carboxy ibuprofen glucuronide [cytosol] + proton [cytosol]

308. beta-glucuronidase reaction product export,S-carboxy ibuprofen, periplasmatic
   S-carboxy ibuprofen [cytosol] -> S-carboxy ibuprofen [periplasm]

309. S-carboxy ibuprofen diffusion extracellular to periplasm
   S-carboxy ibuprofen [extracellular space] <-> S-carboxy ibuprofen [periplasm]

310. Cob(I)alamin diffusion extracellular to periplasm
   Cob(I)alamin [extracellular space] <-> Cob(I)alamin [periplasm]

311. Cob(1)alamin transport via ABC system, periplasmatic, EC 3.6.3.33
   ATP [cytosol] + Cob(I)alamin [periplasm] + Water [cytosol] -> ADP [cytosol] + Cob(I)alamin [cytosol] + proton [cytosol] + hydrogenphosphate [cytosol]

312. Cobalamin secretion, periplasmatic
   Cob(I)alamin [cytosol] -> Cob(I)alamin [periplasm]

313. Cob(II)alamin diffusion extracellular to periplasm
   Cob(II)alamin [extracellular space] <-> Cob(II)alamin [periplasm]

314. Cob(II)alamin transport via ABC system, periplasmatic
   ATP [cytosol] + Cob(II)alamin [periplasm] + Water [cytosol] -> ADP [cytosol] + Cob(II)alamin [cytosol] + proton [cytosol] + hydrogenphosphate [cytosol]

315. Carbamazepine Glucuronide diffusion extracellular to periplasm
   Carbamazepine Glucuronide [extracellular space] <-> Carbamazepine Glucuronide [periplasm]

316. Glucuronate transport in via proton symport Carbamazepine Glucuronide, periplasmatic
   Carbamazepine Glucuronide [periplasm] + proton [periplasm] -> Carbamazepine Glucuronide [cytosol] + proton [cytosol]

317. beta-glucuronidase reaction product export Carbamazepine, periplasmatic
   Carbamazepine [cytosol] -> Carbamazepine [periplasm]

318. Carbamazepine diffusion extracellular to periplasm
   Carbamazepine [extracellular space] <-> Carbamazepine [periplasm]

319. cadmium transport out via ABC system, periplasmatic
   ATP [cytosol] + Cadmium [cytosol] + Water [cytosol] -> ADP [cytosol] + Cadmium [periplasm] + proton [cytosol] + hydrogenphosphate [cytosol]

320. Cadmium diffusion extracellular to periplasm
   Cadmium [extracellular space] <-> Cadmium [periplasm]

321. CD6168 Glucuronide diffusion extracellular to periplasm
   CD6168 Glucuronide [extracellular space] <-> CD6168 Glucuronide [periplasm]

322. Glucuronate transport in via proton symport CD6168 Glucuronide, periplasmatic
   CD6168 Glucuronide [periplasm] + proton [periplasm] -> CD6168 Glucuronide [cytosol] + proton [cytosol]

323. beta-glucuronidase reaction product export CD6168, periplasmatic
   CD6168 [cytosol] -> CD6168 [periplasm]

324. CD6168 diffusion extracellular to periplasm
   CD6168 [extracellular space] <-> CD6168 [periplasm]

325. cellobiose diffusion extracellular to periplasm
   cellobiose [extracellular space] <-> cellobiose [periplasm]

326. cellobiose transport via PEPPyr PTS, periplasmatic
   cellobiose [periplasm] + Phosphoenolpyruvate [cytosol] -> 6-Phospho-beta-D-glucosyl-(1,4)-D-glucose [cytosol] + Pyruvate [cytosol]

327. L-cysteinylglycine diffusion extracellular to periplasm
   L-cysteinylglycine [extracellular space] <-> L-cysteinylglycine [periplasm]

328. L-cysteinylglycine transport via ABC system, periplasmatic
   ATP [cytosol] + L-cysteinylglycine [periplasm] + Water [cytosol] -> ADP [cytosol] + L-cysteinylglycine [cytosol] + proton [cytosol] + hydrogenphosphate [cytosol]

329. Chloramphenicol 3-Glucuronide diffusion extracellular to periplasm
   Chloramphenicol 3-Glucuronide [extracellular space] <-> Chloramphenicol 3-Glucuronide [periplasm]

330. Glucuronate transport in via proton symport Chloramphenicol 3-Glucuronide, periplasmatic
   Chloramphenicol 3-Glucuronide [periplasm] + proton [periplasm] -> Chloramphenicol 3-Glucuronide [cytosol] + proton [cytosol]

331. beta-glucuronidase reaction product export Chloramphenicol, periplasmatic
   Chloramphenicol [cytosol] -> Chloramphenicol [periplasm]

332. Chloramphenicol diffusion extracellular to periplasm
   Chloramphenicol [extracellular space] <-> Chloramphenicol [periplasm]

333. Cholate diffusion extracellular to periplasm
   Cholate [extracellular space] <-> Cholate [periplasm]

334. Bile acid transport, cholate, periplasmatic
   Cholate [periplasm] + proton [periplasm] <-> Cholate [cytosol] + proton [cytosol]

335. Choline diffusion extracellular to periplasm
   Choline [extracellular space] <-> Choline [periplasm]

336. choline transport via proton symport, reversible, periplasmatic
   Choline [periplasm] + proton [periplasm] <-> Choline [cytosol] + proton [cytosol]

337. Citrate diffusion extracellular to periplasm
   Citrate [extracellular space] <-> Citrate [periplasm]

338. Citrate transport via succinate antiport, periplasmatic
   Citrate [periplasm] + Succinate [cytosol] <-> Citrate [cytosol] + Succinate [periplasm]

339. succinate transport via proton symport (2 H), periplasmatic
   2 proton [periplasm] + Succinate [periplasm] -> 2 proton [cytosol] + Succinate [cytosol]

340. Succinate transport via diffusion, periplasmatic
   Succinate [cytosol] <-> Succinate [periplasm]

341. Succintate transport via proton symport (3 H), periplasmatic
   3 proton [periplasm] + Succinate [periplasm] -> 3 proton [cytosol] + Succinate [cytosol]

342. Succinate diffusion extracellular to periplasm
   Succinate [extracellular space] <-> Succinate [periplasm]

343. iron (III) dicitrate transport via ABC system, periplasmatic
   ATP [cytosol] + 2 Citrate [periplasm] + Fe3+ [periplasm] + Water [cytosol] -> ADP [cytosol] + 2 Citrate [cytosol] + Fe3+ [cytosol] + proton [cytosol] + hydrogenphosphate [cytosol]

344. Carboxycelecoxib Glucuronide diffusion extracellular to periplasm
   Carboxycelecoxib Glucuronide [extracellular space] <-> Carboxycelecoxib Glucuronide [periplasm]

345. Glucuronate transport in via proton symport Carboxycelecoxib Glucuronide, periplasmatic
   Carboxycelecoxib Glucuronide [periplasm] + proton [periplasm] -> Carboxycelecoxib Glucuronide [cytosol] + proton [cytosol]

346. beta-glucuronidase reaction product export Carboxycelecoxib, periplasmatic
   Carboxycelecoxib [cytosol] -> Carboxycelecoxib [periplasm]

347. Carboxycelecoxib diffusion extracellular to periplasm
   Carboxycelecoxib [extracellular space] <-> Carboxycelecoxib [periplasm]

348. Celecoxib Glucuronide diffusion extracellular to periplasm
   Celecoxib Glucuronide [extracellular space] <-> Celecoxib Glucuronide [periplasm]

349. Glucuronate transport in via proton symport Celecoxib Glucuronide, periplasmatic
   Celecoxib Glucuronide [periplasm] + proton [periplasm] -> Celecoxib Glucuronide [cytosol] + proton [cytosol]

350. beta-glucuronidase reaction product export Celecoxib, periplasmatic
   Celecoxib [cytosol] -> Celecoxib [periplasm]

351. Celecoxib diffusion extracellular to periplasm
   Celecoxib [extracellular space] <-> Celecoxib [periplasm]

352. beta-glucuronidase reaction product export Clopidogrel Carboxylic Acid, periplasmatic
   Clopidogrel Carboxylic Acid [cytosol] -> Clopidogrel Carboxylic Acid [periplasm]

353. Clopidogrel Carboxylic Acid diffusion extracellular to periplasm
   Clopidogrel Carboxylic Acid [extracellular space] <-> Clopidogrel Carboxylic Acid [periplasm]

354. Clopidogrel Acyl-Beta-D-Glucuronide diffusion extracellular to periplasm
   Clopidogrel Acyl-Beta-D-Glucuronide [extracellular space] <-> Clopidogrel Acyl-Beta-D-Glucuronide [periplasm]

355. Glucuronate transport in via proton symport Clopidogrel Acyl-Beta-D-Glucuronide, periplasmatic
   Clopidogrel Acyl-Beta-D-Glucuronide [periplasm] + proton [periplasm] -> Clopidogrel Acyl-Beta-D-Glucuronide [cytosol] + proton [cytosol]

356. Chloride diffusion extracellular to periplasm
   Chloride [extracellular space] <-> Chloride [periplasm]

357. Major Facilitator(MFS) TCDB:2.A.1.14.6, periplasmatic
   Chloride [periplasm] <-> Chloride [cytosol]

358. carbon dioxide diffusion extracellular to periplasm
   Carbon dioxide [extracellular space] <-> Carbon dioxide [periplasm]

359. CO2 Transporter via Diffusion, periplasmatic
   Carbon dioxide [periplasm] <-> Carbon dioxide [cytosol]

360. Co2+ diffusion extracellular to periplasm
   Co2+ [extracellular space] <-> Co2+ [periplasm]

361. cobalt transport in/out via permease (no H+), periplasmatic
   Co2+ [cytosol] <-> Co2+ [periplasm]

362. L-Carnitine diffusion extracellular to periplasm
   L-Carnitine [extracellular space] <-> L-Carnitine [periplasm]

363. Carnitine/butyrobetaine antiporter, periplasmatic
   L-Carnitine [periplasm] + gamma-butyrobetaine [cytosol] <-> L-Carnitine [cytosol] + gamma-butyrobetaine [periplasm]

364. gamma-butyrobetaine diffusion extracellular to periplasm
   gamma-butyrobetaine [extracellular space] <-> gamma-butyrobetaine [periplasm]

365. beta-glucuronidase reaction product export cerivastatin-M1, periplasmatic
   cerivastatin-M1 [cytosol] -> cerivastatin-M1 [periplasm]

366. cerivastatin-M1 diffusion extracellular to periplasm
   cerivastatin-M1 [extracellular space] <-> cerivastatin-M1 [periplasm]

367. beta-glucuronidase reaction product export cerivastatin-M23, periplasmatic
   cerivastatin-M23 [cytosol] -> cerivastatin-M23 [periplasm]

368. cerivastatin-M23 diffusion extracellular to periplasm
   cerivastatin-M23 [extracellular space] <-> cerivastatin-M23 [periplasm]

369. cytosine diffusion extracellular to periplasm
   cytosine [extracellular space] <-> cytosine [periplasm]

370. cytosine transport in via proton symport, periplasmatic
   cytosine [periplasm] + proton [periplasm] -> cytosine [cytosol] + proton [cytosol]

371. crotonobetaine diffusion extracellular to periplasm
   crotonobetaine [extracellular space] <-> crotonobetaine [periplasm]

372. Crotonobetaine transport, periplasmatic
   crotonobetaine [cytosol] -> crotonobetaine [periplasm]

373. Cu2+ diffusion extracellular to periplasm
   Cu2+ [extracellular space] <-> Cu2+ [periplasm]

374. Copper transport via ABC system, periplasmatic
   ATP [cytosol] + Cu2+ [periplasm] + Water [cytosol] -> ADP [cytosol] + Cu2+ [cytosol] + proton [cytosol] + hydrogenphosphate [cytosol]

375. Copper export via ATPase, periplasmatic
   ATP [cytosol] + Cu2+ [cytosol] + Water [cytosol] -> ADP [cytosol] + Cu2+ [periplasm] + proton [cytosol] + hydrogenphosphate [cytosol]

Subsystem: Transport, periplasmatic